One subsystem of Lactobacillus plantarum strain XJ25 (Tjmoutinho/Lactobacillus), a genome-scale metabolic model of Lactiplantibacillus plantarum: 16 reactions and 13 genes.
The model file names no subsystems; reactions are grouped by the subsystem or pathway that their identifiers have in BiGG, VMH, KEGG or MetaCyc, so a group may be only a fragment of its pathway.

reaction | equation | compartment | EC | gene rule | PMID
ATP:shikimate 3-phosphotransferase | ATP + Shikimate <-> ADP + H+ + 3-phosphoshikimate | cytosol | 2.7.1.71 | 1590_._290_._peg_._2114 | -
Phosphoenolpyruvate:3-phosphoshikimate 5-O-(1-carboxyvinyl)-transferase | Phosphoenolpyruvate + 3-phosphoshikimate -> Phosphate + 5-O--1-Carboxyvinyl-3-phosphoshikimate | cytosol | 2.5.1.19 | - | -
5-O-(1-Carboxyvinyl)-3-phosphoshikimate phosphate-lyase (chorismate-forming) | 5-O--1-Carboxyvinyl-3-phosphoshikimate -> Phosphate + Chorismate | cytosol | 4.2.3.5 | 1590_._290_._peg_._2118 | -
Chorismate pyruvate-lyase (amino-accepting) | L-Glutamine + Chorismate -> Pyruvate + L-Glutamate + H+ + Anthranilate | cytosol | 4.1.3.27 | 1590_._290_._peg_._1162 | -
N-(5-Phospho-D-ribosyl)anthranilate:pyrophosphate phosphoribosyl-transferase | Anthranilate + PRPP -> PPi + H+ + N-5-phosphoribosyl-anthranilate | cytosol | 2.4.2.18 | 1590_._290_._peg_._1164 | -
N-(5-Phospho-beta-D-ribosyl)anthranilate ketol-isomerase | N-5-phosphoribosyl-anthranilate <-> 1-(2-carboxyphenylamino)-1-deoxyribulose 5-phosphate | cytosol | 5.3.1.24 | 1590_._290_._peg_._1166 | -
1-(2-Carboxyphenylamino)-1-deoxy-D-ribulose-5-phosphate carboxy-lyase(cyclizing) | H+ + 1-(2-carboxyphenylamino)-1-deoxyribulose 5-phosphate -> H2O + CO2 + Indoleglycerol phosphate | cytosol | 4.1.1.48 | 1590_._290_._peg_._1165 | -
(1S,2R)-1-C-(indol-3-yl)glycerol 3-phosphate D-glyceraldehyde-3-phosphate-lyase | Indoleglycerol phosphate <-> Glyceraldehyde3-phosphate + indol | cytosol | 4.1.2.8, 4.2.1.20 | 1590_._290_._peg_._1167 and 1590_._290_._peg_._1168 | -
L-serine hydro-lyase (adding indole; L-tryptophan-forming) | L-Serine + indol -> H2O + L-Tryptophan | cytosol | 4.2.1.122, 4.2.1.20 | 1590_._290_._peg_._1167 and 1590_._290_._peg_._1168 | -
chorismate pyruvate-lyase (amino-accepting; anthranilate-forming) | NH3 + Chorismate -> H2O + Pyruvate + H+ + Anthranilate | cytosol | 4.1.3.27 | 1590_._290_._peg_._1162 | -
Prephenate:NAD+ oxidoreductase(decarboxylating) | NAD + Prephenate -> NADH + CO2 + p-hydroxyphenylpyruvate | cytosol | 1.3.1.12 | 1590_._290_._peg_._2115 | -
Prephenate:NADP+ oxidoreductase(decarboxylating) | NADP + Prephenate -> NADPH + CO2 + p-hydroxyphenylpyruvate | cytosol | 1.3.1.13 | 1590_._290_._peg_._2115 | -
Shikimate:NADP+ 3-oxidoreductase | NADP + Shikimate <-> NADPH + H+ + 3-Dehydroshikimate | cytosol | 1.1.1.25, 1.1.1.282 | 1590_._290_._peg_._2650 | -
Phosphoenolpyruvate:D-erythrose-4-phosphate C-(1-carboxyvinyl)transferase (phosphate hydrolysing, 2-carboxy-2-oxoethyl-forming) | H2O + Phosphoenolpyruvate + D-Erythrose4-phosphate -> Phosphate + DAHP | cytosol | 2.5.1.54, 4.1.2.15 | 1590_._290_._peg_._1478 | -
2-Dehydro-3-deoxy-D-arabino-heptonate 7-phosphate phosphate-lyase (cyclyzing) | DAHP -> Phosphate + 5-Dehydroquinate | cytosol | 4.2.3.4 | 1590_._290_._peg_._1477 | -
3-Dehydroquinate hydro-lyase | 5-Dehydroquinate -> H2O + 3-Dehydroshikimate | cytosol | 4.2.1.10 | 1590_._290_._peg_._2652 | -

Genes: 1590_._290_._peg_._1167, 1590_._290_._peg_._1168, 1590_._290_._peg_._2114, 1590_._290_._peg_._2115, 1590_._290_._peg_._1477, 1590_._290_._peg_._1162, 1590_._290_._peg_._2650, 1590_._290_._peg_._2118, 1590_._290_._peg_._1166, 1590_._290_._peg_._1164, 1590_._290_._peg_._2652, 1590_._290_._peg_._1478, 1590_._290_._peg_._1165

Subsystem: Phenylalanine, tyrosine and tryptophan biosynthesis